Cardiolipin Biosynthesis CL(i-13:0/i-17:0/i-19:0/i-18:0) (SMP0058754, PW059680)

Organism: Homo sapiens
Category: Disease

Summary
Cardiolipin (CL) is an important component of the inner mitochondrial membrane where it constitutes about 20% of the total lipid composition. It is essential for the optimal function of numerous enzymes that are involved in mitochondrial energy metabolism. (Wikipedia) Cardiolipin biosynthesis occurs mainly in the mitochondria, but there also exists an alternative synthesis route for CDP-diacylglycerol that takes place in the endoplasmic reticulum. This second route may supplement this pathway. All membrane-localized enzymes are coloured dark green in the image. First, dihydroxyacetone phosphate (or glycerone phosphate) from glycolysis is used by the cytosolic enzyme glycerol-3-phosphate dehydrogenase [NAD(+)] to synthesize sn-glycerol 3-phosphate. Second, the mitochondrial outer membrane enzyme glycerol-3-phosphate acyltransferase esterifies an acyl-group to the sn-1 position of sn-glycerol 3-phosphate to form 1-acyl-sn-glycerol 3-phosphate (lysophosphatidic acid or LPA). Third, the enzyme 1-acyl-sn-glycerol-3-phosphate acyltransferase converts LPA into phosphatidic acid (PA or 1,2-diacyl-sn-glycerol 3-phosphate) by esterifying an acyl-group to the sn-2 position of the glycerol backbone. PA is then transferred to the inner mitochondrial membrane to continue cardiolipin synthesis. Fourth, magnesium-dependent phosphatidate cytidylyltransferase catalyzes the conversion of PA into CDP-diacylglycerol. Fifth, CDP-diacylglycerol--glycerol-3-phosphate 3-phosphatidyltransferase synthesizes phosphatidylglycerophosphate (PGP). Sixth, phosphatidylglycerophosphatase and protein-tyrosine phosphatase dephosphorylates PGP to form phosphatidylglycerol (PG). Last, cardiolipin synthase catalyzes the synthesis of cardiolipin by transferring a phosphatidyl group from a second CDP-diacylglycerol to PG. It requires a divalent metal cation cofactor. Newly synthesized cardiolipins undergo remodeling, a process carried out by the enzyme tafazzin. A mutated tafazzin gene disrupts this post-synthetic remodeling and causes Barth syndrome (BTHS), an X-linked human disease (PMID: 16973164). BTHS patients seem to lack acyl specificity and consequently, many potential cardiolipin species can exist (PMID: 16226238).

Proteins
Phosphatidate cytidylyltransferase 2 (CDS2, O95674); Cardiolipin synthase (CRLS1, Q9UJA2); CDP-diacylglycerol--glycerol-3-phosphate 3-phosphatidyltransferase, mitochondrial (PGS1, Q32NB8); Glycerol-3-phosphate acyltransferase 1, mitochondrial (GPAM, Q9HCL2); Glycerol-3-phosphate dehydrogenase [NAD(+)], cytoplasmic (GPD1, P21695); Phosphatidylglycerophosphatase and protein-tyrosine phosphatase 1 (PTPMT1, Q8WUK0); 1-acyl-sn-glycerol-3-phosphate acyltransferase epsilon (AGPAT5, Q9NUQ2)

Metabolites
CDP-DG(i-13:0/i-17:0); CDP-DG(i-19:0/i-18:0); CL(i-13:0/i-17:0/i-19:0/i-18:0); Coenzyme A; Cytidine monophosphate; Cytidine triphosphate; Dihydroxyacetone phosphate; Glycerol 3-phosphate; Hydrogen Ion; Isoheptadecanoyl-CoA; Isotridecanoyl-CoA; LPA(i-13:0/0:0); NAD; NADH; PA(i-13:0/i-17:0); PG(i-13:0/i-17:0); PGP(i-13:0/i-17:0); Phosphate; Pyrophosphate; Water

Reactions
1. NADH + Dihydroxyacetone phosphate + Hydrogen Ion => NAD + Glycerol 3-phosphate; catalyst: Glycerol-3-phosphate dehydrogenase [NAD(+)], cytoplasmic (GPD1)
2. Isotridecanoyl-CoA + Glycerol 3-phosphate => Coenzyme A + LPA(i-13:0/0:0); catalyst: Glycerol-3-phosphate acyltransferase 1, mitochondrial (GPAM)
3. LPA(i-13:0/0:0) + Isoheptadecanoyl-CoA => Coenzyme A + PA(i-13:0/i-17:0); catalyst: 1-acyl-sn-glycerol-3-phosphate acyltransferase epsilon (AGPAT5)
4. Cytidine triphosphate + PA(i-13:0/i-17:0) => CDP-DG(i-13:0/i-17:0) + Pyrophosphate; catalyst: Phosphatidate cytidylyltransferase 2 (CDS2); EC 2.7.7.41
5. CDP-DG(i-13:0/i-17:0) + Glycerol 3-phosphate => Cytidine monophosphate + PGP(i-13:0/i-17:0); catalyst: CDP-diacylglycerol--glycerol-3-phosphate 3-phosphatidyltransferase, mitochondrial (PGS1); EC 2.7.8.5
6. Water + PGP(i-13:0/i-17:0) => PG(i-13:0/i-17:0) + Phosphate; catalyst: Phosphatidylglycerophosphatase and protein-tyrosine phosphatase 1 (PTPMT1)
7. PG(i-13:0/i-17:0) + CDP-DG(i-19:0/i-18:0) => Cytidine monophosphate + CL(i-13:0/i-17:0/i-19:0/i-18:0); catalyst: Cardiolipin synthase (CRLS1)

Linked pathways
Glycolysis via Dihydroxyacetone phosphate

References
PMID 16678169, PMID 21173190, PMID 22409430, PMID 18238778, PMID 16460752, PMID 24549054, PMID 7772607, PMID 14702039, PMID 17974005